A KEGG organism pathway
Organism: Acinetobacter sp. C26M
Derived from the reference map by orthology, which does not show that the pathway is active here.
Only part of this genome's gene assignments is listed here.

Reactions
O-Phospho-4-hydroxy-L-threonine => 2-Amino-3-oxo-4-phosphonooxybutyrate. O-Phospho-4-hydroxy-L-threonine + NAD+ <=> 2-Amino-3-oxo-4-phosphonooxybutyrate + NADH + H+ (R05681, EC 1.1.1.262). Catalysed by 4-hydroxythreonine-4-phosphate dehydrogenase: pdxA (NDN11_15415).
2-Amino-3-oxo-4-phosphonooxybutyrate => 3-Amino-2-oxopropyl phosphate. 2-Amino-3-oxo-4-phosphonooxybutyrate <=> 3-Amino-2-oxopropyl phosphate + CO2 (R07406, EC 1.1.1.262). Catalysed by 4-hydroxythreonine-4-phosphate dehydrogenase: pdxA.

This pathway is Vitamin B6 metabolism - Acinetobacter sp. C26M.
KEGG pathway accz00750
Class: Metabolism > Metabolism of cofactors and vitamins
